Reactions with no subsystem in Saccharomyces cerevisiae S288C (part 74 of 121)
Subsystem of modelSCE_Hemoglobin (edkerk/pcSecYeastSpecies), a genome-scale metabolic model of Saccharomyces cerevisiae S288C. It holds 21256 reactions and 874 genes.

16339. YLR047C M9 ERAD misfold sec Kar2p complex
   17 H2O + 17 ATP + YLR047C_M9 -> 17 H+ + 17 phosphate + 17 ADP + YLR047C_M9_misf  (endoplasmic reticulum)

16340. YLR047C M9 ERAD2B
   YLR047C_M9_misf -> YLR047C_M9_misf_G1  (endoplasmic reticulum)

16341. YLR047C_M9_ER demanosylation_s_ERAD3A_sec_Mns1p_complex
   3 H2O + YLR047C_M9_misf_G1 -> 3 D-mannose + YLR047C_M9_misf_G2  (endoplasmic reticulum)

16342. YLR047C_M9_ERNG_FL_NG_Htm1p_Pdi1P complex ER demanosylation
   3 H2O + YLR047C_M9_misf_G2 -> 3 D-mannose + YLR047C_M9_misf_G3  (endoplasmic reticulum)

16343. YLR047C M9 GPImisfoldII
   YLR047C_M9_misf_G3 -> YLR047C_M9_misf_G4  (endoplasmic reticulum)

16344. YLR047C_M9_Survaliancecplx formation of misfoled protein_Yos9p_Hrd3p_Hrd1p_Usa1p_Der1p
   YLR047C_M9_misf_G4 -> YLR047C_M9_misf_G5  (endoplasmic reticulum)

16345. YLR047C M9 cycle accumulation
   YLR047C_M9_misf -> YLR047C_M9_misf2  (endoplasmic reticulum)

16346. YLR047C M9 cycle accumulation sec acc kar2p complex
   170 H2O + 170 ATP + YLR047C_M9_misf2 -> 170 H+ + 170 phosphate + 170 ADP + YLR047C_M9_misfolding_acc  (endoplasmic reticulum)

16347. YLR056W_Post_translation_PSTA_sec_RAC_complex
   YLR056W_peptide -> YLR056W_translocate_1  (cytoplasm)

16348. YLR056W_Post_translation_PSTA_sec_Ssa1_Ydj1_Snl1_complex
   H2O + ATP + YLR056W_translocate_1 -> H+ + phosphate + ADP + YLR056W_translocate_2  (cytoplasm)

16349. YLR056W_Post_translation_PSTA_sec_SEC61SEC63C_complex
   YLR056W_translocate_2 -> YLR056W_translocate_3  (cytoplasm)

16350. YLR057W signal peptide recognition
   YLR057W_peptide -> YLR057W_translocate_1  (cytoplasm)

16351. YLR057W signal peptide recognition
   YLR057W_translocate_1 -> YLR057W_translocate_2  (cytoplasm)

16352. Biding of YLR057W-SRPC-SRC to the translocator SEC61C SRCPC and SRC dissociation
   2 H2O + 2 GTP + YLR057W_translocate_2 -> H+ + 2 phosphate + 2 GDP + YLR057W_translocate_3  (cytoplasm)

16353. Biding of YLR057W-SRPC-SRC to the translocator SEC61C alternative SRCPC and SRC dissociation
   2 H2O + 2 GTP + YLR057W_translocate_2 -> H+ + 2 phosphate + 2 GDP + YLR057W_translocate_3  (cytoplasm)

16354. YLR058C folding into c
   YLR058C_peptide -> YLR058C_folding  (cytoplasm)

16355. YLR058C Misfolding
   YLR058C_folding -> YLR058C_misfolding  (cytoplasm)

16356. YLR058C Misfolding
   YLR058C_misfolding -> YLR058C_subunit  (cytoplasm)

16357. r_YLR058C_subunit_degradation
   609 H2O + 609 ATP + YLR058C_subunit -> 609 H+ + 609 phosphate + 29 L-glutamate + 12 L-methionine + 39 L-alanine + 15 L-glutamine + 609 ADP + 26 L-aspartate + 35 L-glycine + 23 L-arginine + 20 L-asparagine + 29 L-serine + 5 L-cysteine + 16 L-histidine + 31 L-isoleucine + 24 L-proline + 26 L-threonine + 3 L-tryptophan + 23 L-tyrosine + 37 L-leucine + 31 L-lysine + 15 L-phenylalanine + 31 L-valine  (cytoplasm)

16358. YLR060W folding into c
   YLR060W_peptide -> YLR060W_folding  (cytoplasm)

16359. YLR060W Misfolding
   YLR060W_folding -> YLR060W_misfolding  (cytoplasm)

16360. YLR060W Misfolding
   YLR060W_misfolding -> YLR060W_subunit  (cytoplasm)

16361. r_YLR060W_subunit_degradation
   773 H2O + 773 ATP + YLR060W_subunit -> 773 H+ + 773 phosphate + 47 L-glutamate + 14 L-methionine + 37 L-alanine + 18 L-glutamine + 773 ADP + 40 L-aspartate + 28 L-glycine + 25 L-arginine + 32 L-asparagine + 38 L-serine + 9 L-cysteine + 15 L-histidine + 43 L-isoleucine + 30 L-proline + 30 L-threonine + 4 L-tryptophan + 17 L-tyrosine + 55 L-leucine + 46 L-lysine + 29 L-phenylalanine + 39 L-valine  (cytoplasm)

16362. YLR070C folding into c
   YLR070C_peptide -> YLR070C_folding  (cytoplasm)

16363. YLR070C Misfolding
   YLR070C_folding -> YLR070C_misfolding  (cytoplasm)

16364. YLR070C Misfolding
   YLR070C_misfolding -> YLR070C_subunit  (cytoplasm)

16365. r_YLR070C_subunit_degradation
   462 H2O + 462 ATP + YLR070C_subunit -> 462 H+ + 462 phosphate + 26 L-glutamate + 6 L-methionine + 26 L-alanine + 8 L-glutamine + 462 ADP + 18 L-aspartate + 32 L-glycine + 11 L-arginine + 11 L-asparagine + 21 L-serine + 7 L-cysteine + 9 L-histidine + 31 L-isoleucine + 20 L-proline + 21 L-threonine + 10 L-tyrosine + 25 L-leucine + 26 L-lysine + 17 L-phenylalanine + 32 L-valine  (cytoplasm)

16366. YLR081W_Post_translation_PSTA_sec_RAC_complex
   YLR081W_peptide -> YLR081W_translocate_1  (cytoplasm)

16367. YLR081W_Post_translation_PSTA_sec_Ssa1_Ydj1_Snl1_complex
   H2O + ATP + YLR081W_translocate_1 -> H+ + phosphate + ADP + YLR081W_translocate_2  (cytoplasm)

16368. YLR081W_Post_translation_PSTA_sec_SEC61SEC63C_complex
   YLR081W_translocate_2 -> YLR081W_translocate_3  (cytoplasm)

16369. YLR092W_Post_translation_PSTA_sec_RAC_complex
   YLR092W_peptide -> YLR092W_translocate_1  (cytoplasm)

16370. YLR092W_Post_translation_PSTA_sec_Ssa1_Ydj1_Snl1_complex
   H2O + ATP + YLR092W_translocate_1 -> H+ + phosphate + ADP + YLR092W_translocate_2  (cytoplasm)

16371. YLR092W_Post_translation_PSTA_sec_SEC61SEC63C_complex
   YLR092W_translocate_2 -> YLR092W_translocate_3  (cytoplasm)

16372. YLR099C folding into c
   YLR099C_peptide -> YLR099C_folding  (cytoplasm)

16373. YLR099C Misfolding
   YLR099C_folding -> YLR099C_misfolding  (cytoplasm)

16374. YLR099C Misfolding
   YLR099C_misfolding -> YLR099C_subunit  (cytoplasm)

16375. r_YLR099C_subunit_degradation
   512 H2O + 512 ATP + YLR099C_subunit -> 512 H+ + 512 phosphate + 18 L-glutamate + 10 L-methionine + 24 L-alanine + 14 L-glutamine + 512 ADP + 19 L-aspartate + 16 L-glycine + 14 L-arginine + 26 L-asparagine + 28 L-serine + 5 L-cysteine + 13 L-histidine + 25 L-isoleucine + 21 L-proline + 27 L-threonine + 7 L-tryptophan + 19 L-tyrosine + 30 L-leucine + 34 L-lysine + 19 L-phenylalanine + 26 L-valine  (cytoplasm)

16376. YLR100W_Post_translation_PSTA_sec_RAC_complex
   YLR100W_peptide -> YLR100W_translocate_1  (cytoplasm)

16377. YLR100W_Post_translation_PSTA_sec_Ssa1_Ydj1_Snl1_complex
   H2O + ATP + YLR100W_translocate_1 -> H+ + phosphate + ADP + YLR100W_translocate_2  (cytoplasm)

16378. YLR100W_Post_translation_PSTA_sec_SEC61SEC63C_complex
   YLR100W_translocate_2 -> YLR100W_translocate_3  (cytoplasm)

16379. YLR109W_Post_translation_PSTA_sec_RAC_complex
   YLR109W_peptide -> YLR109W_translocate_1  (cytoplasm)

16380. YLR109W_Post_translation_PSTA_sec_Ssa1_Ydj1_Snl1_complex
   H2O + ATP + YLR109W_translocate_1 -> H+ + phosphate + ADP + YLR109W_translocate_2  (cytoplasm)

16381. YLR109W_Post_translation_PSTA_sec_SEC61SEC63C_complex
   YLR109W_translocate_2 -> YLR109W_translocate_3  (cytoplasm)

16382. YLR130C signal peptide recognition
   YLR130C_peptide -> YLR130C_translocate_1  (cytoplasm)

16383. YLR130C signal peptide recognition
   YLR130C_translocate_1 -> YLR130C_translocate_2  (cytoplasm)

16384. Biding of YLR130C-SRPC-SRC to the translocator SEC61C SRCPC and SRC dissociation
   2 H2O + 2 GTP + YLR130C_translocate_2 -> H+ + 2 phosphate + 2 GDP + YLR130C_translocate_3  (cytoplasm)

16385. Biding of YLR130C-SRPC-SRC to the translocator SEC61C alternative SRCPC and SRC dissociation
   2 H2O + 2 GTP + YLR130C_translocate_2 -> H+ + 2 phosphate + 2 GDP + YLR130C_translocate_3  (cytoplasm)

16386. YLR133W folding into c
   YLR133W_peptide -> YLR133W_folding  (cytoplasm)

16387. YLR133W Misfolding
   YLR133W_folding -> YLR133W_misfolding  (cytoplasm)

16388. YLR133W Misfolding
   YLR133W_misfolding -> YLR133W_subunit  (cytoplasm)

16389. r_YLR133W_subunit_degradation
   756 H2O + 756 ATP + YLR133W_subunit -> 756 H+ + 756 phosphate + 40 L-glutamate + 9 L-methionine + 31 L-alanine + 30 L-glutamine + 756 ADP + 38 L-aspartate + 27 L-glycine + 30 L-arginine + 35 L-asparagine + 61 L-serine + 6 L-cysteine + 8 L-histidine + 44 L-isoleucine + 26 L-proline + 24 L-threonine + 12 L-tryptophan + 24 L-tyrosine + 51 L-leucine + 37 L-lysine + 18 L-phenylalanine + 32 L-valine  (cytoplasm)

16390. YLR134W folding into c
   YLR134W_peptide -> YLR134W_folding  (cytoplasm)

16391. YLR134W Misfolding
   YLR134W_folding -> YLR134W_misfolding  (cytoplasm)

16392. YLR134W Misfolding
   YLR134W_misfolding -> YLR134W_subunit  (cytoplasm)

16393. r_YLR134W_subunit_degradation
   731 H2O + 731 ATP + YLR134W_subunit -> 731 H+ + 731 phosphate + 32 L-glutamate + 15 L-methionine + 52 L-alanine + 20 L-glutamine + 731 ADP + 28 L-aspartate + 40 L-glycine + 19 L-arginine + 29 L-asparagine + 27 L-serine + 4 L-cysteine + 14 L-histidine + 37 L-isoleucine + 27 L-proline + 42 L-threonine + 7 L-tryptophan + 18 L-tyrosine + 55 L-leucine + 33 L-lysine + 21 L-phenylalanine + 44 L-valine  (cytoplasm)

16394. YLR138W_Post_translation_PSTA_sec_RAC_complex
   YLR138W_peptide -> YLR138W_translocate_1  (cytoplasm)

16395. YLR138W_Post_translation_PSTA_sec_Ssa1_Ydj1_Snl1_complex
   H2O + ATP + YLR138W_translocate_1 -> H+ + phosphate + ADP + YLR138W_translocate_2  (cytoplasm)

16396. YLR138W_Post_translation_PSTA_sec_SEC61SEC63C_complex
   YLR138W_translocate_2 -> YLR138W_translocate_3  (cytoplasm)

16397. YLR143W folding into c
   YLR143W_peptide -> YLR143W_folding  (cytoplasm)

16398. YLR143W Misfolding
   YLR143W_folding -> YLR143W_misfolding  (cytoplasm)

16399. YLR143W Misfolding
   YLR143W_misfolding -> YLR143W_subunit  (cytoplasm)

16400. r_YLR143W_subunit_degradation
   890 H2O + 890 ATP + YLR143W_subunit -> 890 H+ + 890 phosphate + 48 L-glutamate + 16 L-methionine + 25 L-alanine + 34 L-glutamine + 890 ADP + 42 L-aspartate + 39 L-glycine + 26 L-arginine + 48 L-asparagine + 51 L-serine + 15 L-cysteine + 20 L-histidine + 46 L-isoleucine + 24 L-proline + 31 L-threonine + 6 L-tryptophan + 22 L-tyrosine + 74 L-leucine + 45 L-lysine + 30 L-phenylalanine + 44 L-valine  (cytoplasm)

16401. YLR146C folding into c
   YLR146C_peptide -> YLR146C_folding  (cytoplasm)

16402. YLR146C Misfolding
   YLR146C_folding -> YLR146C_misfolding  (cytoplasm)

16403. YLR146C Misfolding
   YLR146C_misfolding -> YLR146C_subunit  (cytoplasm)

16404. r_YLR146C_subunit_degradation
   390 H2O + 390 ATP + YLR146C_subunit -> 390 H+ + 390 phosphate + 20 L-glutamate + 8 L-methionine + 15 L-alanine + 13 L-glutamine + 390 ADP + 21 L-aspartate + 17 L-glycine + 9 L-arginine + 18 L-asparagine + 20 L-serine + 5 L-cysteine + 7 L-histidine + 23 L-isoleucine + 13 L-proline + 14 L-threonine + 3 L-tryptophan + 11 L-tyrosine + 25 L-leucine + 19 L-lysine + 19 L-phenylalanine + 21 L-valine  (cytoplasm)

16405. YLR153C folding into c
   YLR153C_peptide -> YLR153C_folding  (cytoplasm)

16406. YLR153C Misfolding
   YLR153C_folding -> YLR153C_misfolding  (cytoplasm)

16407. YLR153C Misfolding
   YLR153C_misfolding -> YLR153C_subunit  (cytoplasm)

16408. r_YLR153C_subunit_degradation
   887 H2O + 887 ATP + YLR153C_subunit -> 887 H+ + 887 phosphate + 40 L-glutamate + 12 L-methionine + 56 L-alanine + 18 L-glutamine + 887 ADP + 40 L-aspartate + 58 L-glycine + 31 L-arginine + 27 L-asparagine + 41 L-serine + 6 L-cysteine + 22 L-histidine + 42 L-isoleucine + 36 L-proline + 42 L-threonine + 13 L-tryptophan + 31 L-tyrosine + 49 L-leucine + 40 L-lysine + 20 L-phenylalanine + 60 L-valine  (cytoplasm)

16409. YLR155C signal peptide recognition
   YLR155C_peptide -> YLR155C_translocate_1  (cytoplasm)

16410. YLR155C signal peptide recognition
   YLR155C_translocate_1 -> YLR155C_translocate_2  (cytoplasm)

16411. Biding of YLR155C-SRPC-SRC to the translocator SEC61C SRCPC and SRC dissociation
   2 H2O + 2 GTP + YLR155C_translocate_2 -> H+ + 2 phosphate + 2 GDP + YLR155C_translocate_3  (cytoplasm)

16412. Biding of YLR155C-SRPC-SRC to the translocator SEC61C alternative SRCPC and SRC dissociation
   2 H2O + 2 GTP + YLR155C_translocate_2 -> H+ + 2 phosphate + 2 GDP + YLR155C_translocate_3  (cytoplasm)

16413. YLR155C_ERNG_NG_OSTC_complex ER N-glycosylation
   3 Glucose(3)Mannose(9)GlucoseNAc(2)-PP-dolichol + YLR155C -> 3 dolichyl phosphate + YLR155C_G3M9  (endoplasmic reticulum)

16414. YLR155C_ERNG_FLI_NG_Cwh41p_complex ER Glycan trimming I
   3 H2O + YLR155C_G3M9 -> 3 D-glucose + YLR155C_G2M9  (endoplasmic reticulum)

16415. YLR155C_ERNG_FLII_NG_Rot2p_complex ER Glycan trimming II
   3 H2O + YLR155C_G2M9 -> 3 D-glucose + YLR155C_G1M9  (endoplasmic reticulum)

16416. YLR155C_ERNG_FLIII_NG_Rot2p_complex ER Glycan trimming III
   3 H2O + YLR155C_G1M9 -> 3 D-glucose + YLR155C_M9  (endoplasmic reticulum)

16417. YLR155C_ERNG_FLIV_NG_Mns1p_complex ER demanosylation I
   3 H2O + YLR155C_M9 -> 3 D-mannose + YLR155C_M8  (endoplasmic reticulum)

16418. YLR155C_M8_s_COPII_normal_ERGL1A_sec_Sec12p_Sar1p_Sec23p_Sec24p_Erv29p_Bet1p_Bos1p_complex Pre budding complex forming for soluble proteins
   H2O + GTP + YLR155C_M8 -> H+ + phosphate + GDP + YLR155C_M8_COP_coated  (endoplasmic reticulum)

16419. YLR155C M9 ERAD misfold sec Kar2p complex
   9 H2O + 9 ATP + YLR155C_M9 -> 9 H+ + 9 phosphate + 9 ADP + YLR155C_M9_misf  (endoplasmic reticulum)

16420. YLR155C M9 ERAD2B
   YLR155C_M9_misf -> YLR155C_M9_misf_G1  (endoplasmic reticulum)

16421. YLR155C_M9_ER demanosylation_s_ERAD3A_sec_Mns1p_complex
   3 H2O + YLR155C_M9_misf_G1 -> 3 D-mannose + YLR155C_M9_misf_G2  (endoplasmic reticulum)

16422. YLR155C_M9_ERNG_FL_NG_Htm1p_Pdi1P complex ER demanosylation
   3 H2O + YLR155C_M9_misf_G2 -> 3 D-mannose + YLR155C_M9_misf_G3  (endoplasmic reticulum)

16423. YLR155C M9 GPImisfoldII
   YLR155C_M9_misf_G3 -> YLR155C_M9_misf_G4  (endoplasmic reticulum)

16424. YLR155C_M9_Survaliancecplx formation of misfoled protein_Yos9p_Hrd3p_Hrd1p_Usa1p_Der1p
   YLR155C_M9_misf_G4 -> YLR155C_M9_misf_G5  (endoplasmic reticulum)

16425. YLR155C M9 cycle accumulation
   YLR155C_M9_misf -> YLR155C_M9_misf2  (endoplasmic reticulum)

16426. YLR155C M9 cycle accumulation sec acc kar2p complex
   90 H2O + 90 ATP + YLR155C_M9_misf2 -> 90 H+ + 90 phosphate + 90 ADP + YLR155C_M9_misfolding_acc  (endoplasmic reticulum)

16427. YLR157C signal peptide recognition
   YLR157C_peptide -> YLR157C_translocate_1  (cytoplasm)

16428. YLR157C signal peptide recognition
   YLR157C_translocate_1 -> YLR157C_translocate_2  (cytoplasm)

16429. Biding of YLR157C-SRPC-SRC to the translocator SEC61C SRCPC and SRC dissociation
   2 H2O + 2 GTP + YLR157C_translocate_2 -> H+ + 2 phosphate + 2 GDP + YLR157C_translocate_3  (cytoplasm)

16430. Biding of YLR157C-SRPC-SRC to the translocator SEC61C alternative SRCPC and SRC dissociation
   2 H2O + 2 GTP + YLR157C_translocate_2 -> H+ + 2 phosphate + 2 GDP + YLR157C_translocate_3  (cytoplasm)

16431. YLR157C_ERNG_NG_OSTC_complex ER N-glycosylation
   3 Glucose(3)Mannose(9)GlucoseNAc(2)-PP-dolichol + YLR157C -> 3 dolichyl phosphate + YLR157C_G3M9  (endoplasmic reticulum)

16432. YLR157C_ERNG_FLI_NG_Cwh41p_complex ER Glycan trimming I
   3 H2O + YLR157C_G3M9 -> 3 D-glucose + YLR157C_G2M9  (endoplasmic reticulum)

16433. YLR157C_ERNG_FLII_NG_Rot2p_complex ER Glycan trimming II
   3 H2O + YLR157C_G2M9 -> 3 D-glucose + YLR157C_G1M9  (endoplasmic reticulum)

16434. YLR157C_ERNG_FLIII_NG_Rot2p_complex ER Glycan trimming III
   3 H2O + YLR157C_G1M9 -> 3 D-glucose + YLR157C_M9  (endoplasmic reticulum)

16435. YLR157C_ERNG_FLIV_NG_Mns1p_complex ER demanosylation I
   3 H2O + YLR157C_M9 -> 3 D-mannose + YLR157C_M8  (endoplasmic reticulum)

16436. YLR157C_M8_s_COPII_normal_ERGL1A_sec_Sec12p_Sar1p_Sec23p_Sec24p_Erv29p_Bet1p_Bos1p_complex Pre budding complex forming for soluble proteins
   H2O + GTP + YLR157C_M8 -> H+ + phosphate + GDP + YLR157C_M8_COP_coated  (endoplasmic reticulum)

16437. YLR157C M9 ERAD misfold sec Kar2p complex
   9 H2O + 9 ATP + YLR157C_M9 -> 9 H+ + 9 phosphate + 9 ADP + YLR157C_M9_misf  (endoplasmic reticulum)

16438. YLR157C M9 ERAD2B
   YLR157C_M9_misf -> YLR157C_M9_misf_G1  (endoplasmic reticulum)

16439. YLR157C_M9_ER demanosylation_s_ERAD3A_sec_Mns1p_complex
   3 H2O + YLR157C_M9_misf_G1 -> 3 D-mannose + YLR157C_M9_misf_G2  (endoplasmic reticulum)

16440. YLR157C_M9_ERNG_FL_NG_Htm1p_Pdi1P complex ER demanosylation
   3 H2O + YLR157C_M9_misf_G2 -> 3 D-mannose + YLR157C_M9_misf_G3  (endoplasmic reticulum)

16441. YLR157C M9 GPImisfoldII
   YLR157C_M9_misf_G3 -> YLR157C_M9_misf_G4  (endoplasmic reticulum)

16442. YLR157C_M9_Survaliancecplx formation of misfoled protein_Yos9p_Hrd3p_Hrd1p_Usa1p_Der1p
   YLR157C_M9_misf_G4 -> YLR157C_M9_misf_G5  (endoplasmic reticulum)

16443. YLR157C M9 cycle accumulation
   YLR157C_M9_misf -> YLR157C_M9_misf2  (endoplasmic reticulum)

16444. YLR157C M9 cycle accumulation sec acc kar2p complex
   90 H2O + 90 ATP + YLR157C_M9_misf2 -> 90 H+ + 90 phosphate + 90 ADP + YLR157C_M9_misfolding_acc  (endoplasmic reticulum)

16445. YLR158C signal peptide recognition
   YLR158C_peptide -> YLR158C_translocate_1  (cytoplasm)

16446. YLR158C signal peptide recognition
   YLR158C_translocate_1 -> YLR158C_translocate_2  (cytoplasm)

16447. Biding of YLR158C-SRPC-SRC to the translocator SEC61C SRCPC and SRC dissociation
   2 H2O + 2 GTP + YLR158C_translocate_2 -> H+ + 2 phosphate + 2 GDP + YLR158C_translocate_3  (cytoplasm)

16448. Biding of YLR158C-SRPC-SRC to the translocator SEC61C alternative SRCPC and SRC dissociation
   2 H2O + 2 GTP + YLR158C_translocate_2 -> H+ + 2 phosphate + 2 GDP + YLR158C_translocate_3  (cytoplasm)

16449. YLR158C_ERNG_NG_OSTC_complex ER N-glycosylation
   3 Glucose(3)Mannose(9)GlucoseNAc(2)-PP-dolichol + YLR158C -> 3 dolichyl phosphate + YLR158C_G3M9  (endoplasmic reticulum)

16450. YLR158C_ERNG_FLI_NG_Cwh41p_complex ER Glycan trimming I
   3 H2O + YLR158C_G3M9 -> 3 D-glucose + YLR158C_G2M9  (endoplasmic reticulum)

16451. YLR158C_ERNG_FLII_NG_Rot2p_complex ER Glycan trimming II
   3 H2O + YLR158C_G2M9 -> 3 D-glucose + YLR158C_G1M9  (endoplasmic reticulum)

16452. YLR158C_ERNG_FLIII_NG_Rot2p_complex ER Glycan trimming III
   3 H2O + YLR158C_G1M9 -> 3 D-glucose + YLR158C_M9  (endoplasmic reticulum)

16453. YLR158C_ERNG_FLIV_NG_Mns1p_complex ER demanosylation I
   3 H2O + YLR158C_M9 -> 3 D-mannose + YLR158C_M8  (endoplasmic reticulum)

16454. YLR158C_M8_s_COPII_normal_ERGL1A_sec_Sec12p_Sar1p_Sec23p_Sec24p_Erv29p_Bet1p_Bos1p_complex Pre budding complex forming for soluble proteins
   H2O + GTP + YLR158C_M8 -> H+ + phosphate + GDP + YLR158C_M8_COP_coated  (endoplasmic reticulum)

16455. YLR158C M9 ERAD misfold sec Kar2p complex
   9 H2O + 9 ATP + YLR158C_M9 -> 9 H+ + 9 phosphate + 9 ADP + YLR158C_M9_misf  (endoplasmic reticulum)

16456. YLR158C M9 ERAD2B
   YLR158C_M9_misf -> YLR158C_M9_misf_G1  (endoplasmic reticulum)

16457. YLR158C_M9_ER demanosylation_s_ERAD3A_sec_Mns1p_complex
   3 H2O + YLR158C_M9_misf_G1 -> 3 D-mannose + YLR158C_M9_misf_G2  (endoplasmic reticulum)

16458. YLR158C_M9_ERNG_FL_NG_Htm1p_Pdi1P complex ER demanosylation
   3 H2O + YLR158C_M9_misf_G2 -> 3 D-mannose + YLR158C_M9_misf_G3  (endoplasmic reticulum)

16459. YLR158C M9 GPImisfoldII
   YLR158C_M9_misf_G3 -> YLR158C_M9_misf_G4  (endoplasmic reticulum)

16460. YLR158C_M9_Survaliancecplx formation of misfoled protein_Yos9p_Hrd3p_Hrd1p_Usa1p_Der1p
   YLR158C_M9_misf_G4 -> YLR158C_M9_misf_G5  (endoplasmic reticulum)

16461. YLR158C M9 cycle accumulation
   YLR158C_M9_misf -> YLR158C_M9_misf2  (endoplasmic reticulum)

16462. YLR158C M9 cycle accumulation sec acc kar2p complex
   90 H2O + 90 ATP + YLR158C_M9_misf2 -> 90 H+ + 90 phosphate + 90 ADP + YLR158C_M9_misfolding_acc  (endoplasmic reticulum)

16463. YLR160C signal peptide recognition
   YLR160C_peptide -> YLR160C_translocate_1  (cytoplasm)

16464. YLR160C signal peptide recognition
   YLR160C_translocate_1 -> YLR160C_translocate_2  (cytoplasm)

16465. Biding of YLR160C-SRPC-SRC to the translocator SEC61C SRCPC and SRC dissociation
   2 H2O + 2 GTP + YLR160C_translocate_2 -> H+ + 2 phosphate + 2 GDP + YLR160C_translocate_3  (cytoplasm)

16466. Biding of YLR160C-SRPC-SRC to the translocator SEC61C alternative SRCPC and SRC dissociation
   2 H2O + 2 GTP + YLR160C_translocate_2 -> H+ + 2 phosphate + 2 GDP + YLR160C_translocate_3  (cytoplasm)

16467. YLR160C_ERNG_NG_OSTC_complex ER N-glycosylation
   3 Glucose(3)Mannose(9)GlucoseNAc(2)-PP-dolichol + YLR160C -> 3 dolichyl phosphate + YLR160C_G3M9  (endoplasmic reticulum)

16468. YLR160C_ERNG_FLI_NG_Cwh41p_complex ER Glycan trimming I
   3 H2O + YLR160C_G3M9 -> 3 D-glucose + YLR160C_G2M9  (endoplasmic reticulum)

16469. YLR160C_ERNG_FLII_NG_Rot2p_complex ER Glycan trimming II
   3 H2O + YLR160C_G2M9 -> 3 D-glucose + YLR160C_G1M9  (endoplasmic reticulum)

16470. YLR160C_ERNG_FLIII_NG_Rot2p_complex ER Glycan trimming III
   3 H2O + YLR160C_G1M9 -> 3 D-glucose + YLR160C_M9  (endoplasmic reticulum)

16471. YLR160C_ERNG_FLIV_NG_Mns1p_complex ER demanosylation I
   3 H2O + YLR160C_M9 -> 3 D-mannose + YLR160C_M8  (endoplasmic reticulum)

16472. YLR160C_M8_s_COPII_normal_ERGL1A_sec_Sec12p_Sar1p_Sec23p_Sec24p_Erv29p_Bet1p_Bos1p_complex Pre budding complex forming for soluble proteins
   H2O + GTP + YLR160C_M8 -> H+ + phosphate + GDP + YLR160C_M8_COP_coated  (endoplasmic reticulum)

16473. YLR160C M9 ERAD misfold sec Kar2p complex
   9 H2O + 9 ATP + YLR160C_M9 -> 9 H+ + 9 phosphate + 9 ADP + YLR160C_M9_misf  (endoplasmic reticulum)

16474. YLR160C M9 ERAD2B
   YLR160C_M9_misf -> YLR160C_M9_misf_G1  (endoplasmic reticulum)

16475. YLR160C_M9_ER demanosylation_s_ERAD3A_sec_Mns1p_complex
   3 H2O + YLR160C_M9_misf_G1 -> 3 D-mannose + YLR160C_M9_misf_G2  (endoplasmic reticulum)

16476. YLR160C_M9_ERNG_FL_NG_Htm1p_Pdi1P complex ER demanosylation
   3 H2O + YLR160C_M9_misf_G2 -> 3 D-mannose + YLR160C_M9_misf_G3  (endoplasmic reticulum)

16477. YLR160C M9 GPImisfoldII
   YLR160C_M9_misf_G3 -> YLR160C_M9_misf_G4  (endoplasmic reticulum)

16478. YLR160C_M9_Survaliancecplx formation of misfoled protein_Yos9p_Hrd3p_Hrd1p_Usa1p_Der1p
   YLR160C_M9_misf_G4 -> YLR160C_M9_misf_G5  (endoplasmic reticulum)

16479. YLR160C M9 cycle accumulation
   YLR160C_M9_misf -> YLR160C_M9_misf2  (endoplasmic reticulum)

16480. YLR160C M9 cycle accumulation sec acc kar2p complex
   90 H2O + 90 ATP + YLR160C_M9_misf2 -> 90 H+ + 90 phosphate + 90 ADP + YLR160C_M9_misfolding_acc  (endoplasmic reticulum)

16481. YLR172C folding into c
   YLR172C_peptide -> YLR172C_folding  (cytoplasm)

16482. YLR172C Misfolding
   YLR172C_folding -> YLR172C_misfolding  (cytoplasm)

16483. YLR172C Misfolding
   YLR172C_misfolding -> YLR172C_subunit  (cytoplasm)

16484. r_YLR172C_subunit_degradation
   390 H2O + 390 ATP + YLR172C_subunit -> 390 H+ + 390 phosphate + 29 L-glutamate + 7 L-methionine + 22 L-alanine + 10 L-glutamine + 390 ADP + 19 L-aspartate + 18 L-glycine + 13 L-arginine + 10 L-asparagine + 22 L-serine + 5 L-cysteine + 6 L-histidine + 20 L-isoleucine + 11 L-proline + 14 L-threonine + 4 L-tryptophan + 14 L-tyrosine + 32 L-leucine + 18 L-lysine + 9 L-phenylalanine + 18 L-valine  (cytoplasm)

16485. YLR174W folding into c
   YLR174W_peptide -> YLR174W_folding  (cytoplasm)

16486. YLR174W Misfolding
   YLR174W_folding -> YLR174W_misfolding  (cytoplasm)

16487. YLR174W Misfolding
   YLR174W_misfolding -> YLR174W_subunit  (cytoplasm)

16488. r_YLR174W_subunit_degradation
   535 H2O + 535 ATP + YLR174W_subunit -> 535 H+ + 535 phosphate + 31 L-glutamate + 13 L-methionine + 28 L-alanine + 13 L-glutamine + 535 ADP + 29 L-aspartate + 28 L-glycine + 19 L-arginine + 10 L-asparagine + 22 L-serine + L-cysteine + 9 L-histidine + 33 L-isoleucine + 14 L-proline + 31 L-threonine + 5 L-tryptophan + 17 L-tyrosine + 30 L-leucine + 34 L-lysine + 16 L-phenylalanine + 30 L-valine  (cytoplasm)

16489. YLR180W folding into c
   YLR180W_peptide -> YLR180W_folding  (cytoplasm)

16490. YLR180W Misfolding
   YLR180W_folding -> YLR180W_misfolding  (cytoplasm)

16491. YLR180W Misfolding
   YLR180W_misfolding -> YLR180W_subunit  (cytoplasm)

16492. r_YLR180W_subunit_degradation
   496 H2O + 496 ATP + YLR180W_subunit -> 496 H+ + 496 phosphate + 23 L-glutamate + 8 L-methionine + 37 L-alanine + 16 L-glutamine + 496 ADP + 34 L-aspartate + 32 L-glycine + 15 L-arginine + 5 L-asparagine + 21 L-serine + 5 L-cysteine + 8 L-histidine + 28 L-isoleucine + 16 L-proline + 25 L-threonine + 4 L-tryptophan + 14 L-tyrosine + 27 L-leucine + 27 L-lysine + 12 L-phenylalanine + 26 L-valine  (cytoplasm)

16493. YLR189C folding into c
   YLR189C_peptide -> YLR189C_folding  (cytoplasm)

16494. YLR189C Misfolding
   YLR189C_folding -> YLR189C_misfolding  (cytoplasm)

16495. YLR189C Misfolding
   YLR189C_misfolding -> YLR189C_subunit  (cytoplasm)

16496. r_YLR189C_subunit_degradation
   1557 H2O + 1557 ATP + YLR189C_subunit -> 1557 H+ + 1557 phosphate + 90 L-glutamate + 24 L-methionine + 72 L-alanine + 39 L-glutamine + 1557 ADP + 65 L-aspartate + 60 L-glycine + 55 L-arginine + 68 L-asparagine + 109 L-serine + 6 L-cysteine + 26 L-histidine + 73 L-isoleucine + 54 L-proline + 66 L-threonine + 17 L-tryptophan + 39 L-tyrosine + 99 L-leucine + 99 L-lysine + 64 L-phenylalanine + 74 L-valine  (cytoplasm)

16497. YLR209C folding into c
   YLR209C_peptide -> YLR209C_folding  (cytoplasm)

16498. YLR209C Misfolding
   YLR209C_folding -> YLR209C_misfolding  (cytoplasm)

16499. YLR209C Misfolding
   YLR209C_misfolding -> YLR209C_subunit  (cytoplasm)

16500. r_YLR209C_subunit_degradation
   404 H2O + 404 ATP + YLR209C_subunit -> 404 H+ + 404 phosphate + 17 L-glutamate + 11 L-methionine + 23 L-alanine + 7 L-glutamine + 404 ADP + 13 L-aspartate + 28 L-glycine + 14 L-arginine + 17 L-asparagine + 19 L-serine + 5 L-cysteine + 10 L-histidine + 19 L-isoleucine + 21 L-proline + 20 L-threonine + 2 L-tryptophan + 7 L-tyrosine + 33 L-leucine + 15 L-lysine + 10 L-phenylalanine + 21 L-valine  (cytoplasm)

16501. YLR214W signal peptide recognition
   YLR214W_peptide -> YLR214W_translocate_1  (cytoplasm)

16502. YLR214W signal peptide recognition
   YLR214W_translocate_1 -> YLR214W_translocate_2  (cytoplasm)

16503. Biding of YLR214W-SRPC-SRC to the translocator SEC61C SRCPC and SRC dissociation
   2 H2O + 2 GTP + YLR214W_translocate_2 -> H+ + 2 phosphate + 2 GDP + YLR214W_translocate_3  (cytoplasm)

16504. Biding of YLR214W-SRPC-SRC to the translocator SEC61C alternative SRCPC and SRC dissociation
   2 H2O + 2 GTP + YLR214W_translocate_2 -> H+ + 2 phosphate + 2 GDP + YLR214W_translocate_3  (cytoplasm)

16505. YLR214W_ERNG_NG_OSTC_complex ER N-glycosylation
   3 Glucose(3)Mannose(9)GlucoseNAc(2)-PP-dolichol + YLR214W -> 3 dolichyl phosphate + YLR214W_G3M9  (endoplasmic reticulum)

16506. YLR214W_ERNG_FLI_NG_Cwh41p_complex ER Glycan trimming I
   3 H2O + YLR214W_G3M9 -> 3 D-glucose + YLR214W_G2M9  (endoplasmic reticulum)

16507. YLR214W_ERNG_FLII_NG_Rot2p_complex ER Glycan trimming II
   3 H2O + YLR214W_G2M9 -> 3 D-glucose + YLR214W_G1M9  (endoplasmic reticulum)

16508. YLR214W_ERNG_FLIII_NG_Rot2p_complex ER Glycan trimming III
   3 H2O + YLR214W_G1M9 -> 3 D-glucose + YLR214W_M9  (endoplasmic reticulum)

16509. YLR214W_ERNG_FLIV_NG_Mns1p_complex ER demanosylation I
   3 H2O + YLR214W_M9 -> 3 D-mannose + YLR214W_M8  (endoplasmic reticulum)

16510. YLR214W_M8_COPII_TransM_ERGL1B_sec_Sec12p_Sar1p_Sec23p_Sec24p_Bet1p_Bos1p_complex Pre budding complex forming for soluble proteins
   H2O + GTP + YLR214W_M8 -> H+ + phosphate + GDP + YLR214W_M8_COP_coated  (endoplasmic reticulum)

16511. YLR214W M9 ERAD misfold sec Kar2p complex
   17 H2O + 17 ATP + YLR214W_M9 -> 17 H+ + 17 phosphate + 17 ADP + YLR214W_M9_misf  (endoplasmic reticulum)

16512. YLR214W M9 ERAD2B
   YLR214W_M9_misf -> YLR214W_M9_misf_G1  (endoplasmic reticulum)

16513. YLR214W_M9_ER demanosylation_s_ERAD3A_sec_Mns1p_complex
   3 H2O + YLR214W_M9_misf_G1 -> 3 D-mannose + YLR214W_M9_misf_G2  (endoplasmic reticulum)

16514. YLR214W_M9_ERNG_FL_NG_Htm1p_Pdi1P complex ER demanosylation
   3 H2O + YLR214W_M9_misf_G2 -> 3 D-mannose + YLR214W_M9_misf_G3  (endoplasmic reticulum)

16515. YLR214W M9 GPImisfoldII
   YLR214W_M9_misf_G3 -> YLR214W_M9_misf_G4  (endoplasmic reticulum)

16516. YLR214W_M9_Survaliancecplx formation of misfoled protein_Yos9p_Hrd3p_Hrd1p_Usa1p_Der1p
   YLR214W_M9_misf_G4 -> YLR214W_M9_misf_G5  (endoplasmic reticulum)

16517. YLR214W M9 cycle accumulation
   YLR214W_M9_misf -> YLR214W_M9_misf2  (endoplasmic reticulum)

16518. YLR214W M9 cycle accumulation sec acc kar2p complex
   170 H2O + 170 ATP + YLR214W_M9_misf2 -> 170 H+ + 170 phosphate + 170 ADP + YLR214W_M9_misfolding_acc  (endoplasmic reticulum)

16519. YLR231C folding into c
   YLR231C_peptide -> YLR231C_folding  (cytoplasm)

16520. YLR231C Misfolding
   YLR231C_folding -> YLR231C_misfolding  (cytoplasm)

16521. YLR231C Misfolding
   YLR231C_misfolding -> YLR231C_subunit  (cytoplasm)

16522. r_YLR231C_subunit_degradation
   588 H2O + 588 ATP + YLR231C_subunit -> 588 H+ + 588 phosphate + 32 L-glutamate + 9 L-methionine + 30 L-alanine + 13 L-glutamine + 588 ADP + 27 L-aspartate + 29 L-glycine + 17 L-arginine + 22 L-asparagine + 30 L-serine + 7 L-cysteine + 12 L-histidine + 27 L-isoleucine + 30 L-proline + 21 L-threonine + 7 L-tryptophan + 19 L-tyrosine + 49 L-leucine + 24 L-lysine + 24 L-phenylalanine + 25 L-valine  (cytoplasm)

16523. YLR237W_Post_translation_PSTA_sec_RAC_complex
   YLR237W_peptide -> YLR237W_translocate_1  (cytoplasm)

16524. YLR237W_Post_translation_PSTA_sec_Ssa1_Ydj1_Snl1_complex
   H2O + ATP + YLR237W_translocate_1 -> H+ + phosphate + ADP + YLR237W_translocate_2  (cytoplasm)

16525. YLR237W_Post_translation_PSTA_sec_SEC61SEC63C_complex
   YLR237W_translocate_2 -> YLR237W_translocate_3  (cytoplasm)

16526. YLR240W_Post_translation_PSTA_sec_RAC_complex
   YLR240W_peptide -> YLR240W_translocate_1  (cytoplasm)

16527. YLR240W_Post_translation_PSTA_sec_Ssa1_Ydj1_Snl1_complex
   H2O + ATP + YLR240W_translocate_1 -> H+ + phosphate + ADP + YLR240W_translocate_2  (cytoplasm)

16528. YLR240W_Post_translation_PSTA_sec_SEC61SEC63C_complex
   YLR240W_translocate_2 -> YLR240W_translocate_3  (cytoplasm)

16529. YLR242C_Post_translation_PSTA_sec_RAC_complex
   YLR242C_peptide -> YLR242C_translocate_1  (cytoplasm)

16530. YLR242C_Post_translation_PSTA_sec_Ssa1_Ydj1_Snl1_complex
   H2O + ATP + YLR242C_translocate_1 -> H+ + phosphate + ADP + YLR242C_translocate_2  (cytoplasm)

16531. YLR242C_Post_translation_PSTA_sec_SEC61SEC63C_complex
   YLR242C_translocate_2 -> YLR242C_translocate_3  (cytoplasm)

16532. YLR242C_ERNG_NG_OSTC_complex ER N-glycosylation
   Glucose(3)Mannose(9)GlucoseNAc(2)-PP-dolichol + YLR242C -> dolichyl phosphate + YLR242C_G3M9  (endoplasmic reticulum)

16533. YLR242C_ERNG_FLI_NG_Cwh41p_complex ER Glycan trimming I
   H2O + YLR242C_G3M9 -> D-glucose + YLR242C_G2M9  (endoplasmic reticulum)

16534. YLR242C_ERNG_FLII_NG_Rot2p_complex ER Glycan trimming II
   H2O + YLR242C_G2M9 -> D-glucose + YLR242C_G1M9  (endoplasmic reticulum)

16535. YLR242C_ERNG_FLIII_NG_Rot2p_complex ER Glycan trimming III
   H2O + YLR242C_G1M9 -> D-glucose + YLR242C_M9  (endoplasmic reticulum)

16536. YLR242C_ERNG_FLIV_NG_Mns1p_complex ER demanosylation I
   H2O + YLR242C_M9 -> D-mannose + YLR242C_M8  (endoplasmic reticulum)

16537. YLR242C_M8_COPII_TransM_ERGL1B_sec_Sec12p_Sar1p_Sec23p_Sec24p_Bet1p_Bos1p_complex Pre budding complex forming for soluble proteins
   H2O + GTP + YLR242C_M8 -> H+ + phosphate + GDP + YLR242C_M8_COP_coated  (endoplasmic reticulum)

16538. YLR242C M9 ERAD misfold sec Kar2p complex
   8 H2O + 8 ATP + YLR242C_M9 -> 8 H+ + 8 phosphate + 8 ADP + YLR242C_M9_misf  (endoplasmic reticulum)

16539. YLR242C M9 ERAD2B
   YLR242C_M9_misf -> YLR242C_M9_misf_G1  (endoplasmic reticulum)

16540. YLR242C_M9_ER demanosylation_s_ERAD3A_sec_Mns1p_complex
   H2O + YLR242C_M9_misf_G1 -> D-mannose + YLR242C_M9_misf_G2  (endoplasmic reticulum)

16541. YLR242C_M9_ERNG_FL_NG_Htm1p_Pdi1P complex ER demanosylation
   H2O + YLR242C_M9_misf_G2 -> D-mannose + YLR242C_M9_misf_G3  (endoplasmic reticulum)

16542. YLR242C M9 GPImisfoldII
   YLR242C_M9_misf_G3 -> YLR242C_M9_misf_G4  (endoplasmic reticulum)

16543. YLR242C M9 sec Cue1p Ubc6p Ubc7p Hrd1p Hrd3p Der1p complex
   YLR242C_M9_misf_G4 -> YLR242C_M9_misf_G5  (endoplasmic reticulum)

16544. YLR242C M9 ERADM2 sec Cue1p Ubc6p Ubc7p Doa10p complex
   YLR242C_M9_misf_G4 -> YLR242C_M9_misf_G5  (endoplasmic reticulum)

16545. YLR242C M9 cycle accumulation
   YLR242C_M9_misf -> YLR242C_M9_misf2  (endoplasmic reticulum)

16546. YLR242C M9 cycle accumulation sec acc kar2p complex
   80 H2O + 80 ATP + YLR242C_M9_misf2 -> 80 H+ + 80 phosphate + 80 ADP + YLR242C_M9_misfolding_acc  (endoplasmic reticulum)

16547. YLR244C_Post_translation_PSTA_sec_RAC_complex
   YLR244C_peptide -> YLR244C_translocate_1  (cytoplasm)

16548. YLR244C_Post_translation_PSTA_sec_Ssa1_Ydj1_Snl1_complex
   H2O + ATP + YLR244C_translocate_1 -> H+ + phosphate + ADP + YLR244C_translocate_2  (cytoplasm)

16549. YLR244C_Post_translation_PSTA_sec_SEC61SEC63C_complex
   YLR244C_translocate_2 -> YLR244C_translocate_3  (cytoplasm)

16550. YLR260W_Post_translation_PSTA_sec_RAC_complex
   YLR260W_peptide -> YLR260W_translocate_1  (cytoplasm)

16551. YLR260W_Post_translation_PSTA_sec_Ssa1_Ydj1_Snl1_complex
   H2O + ATP + YLR260W_translocate_1 -> H+ + phosphate + ADP + YLR260W_translocate_2  (cytoplasm)

16552. YLR260W_Post_translation_PSTA_sec_SEC61SEC63C_complex
   YLR260W_translocate_2 -> YLR260W_translocate_3  (cytoplasm)

16553. YLR285W folding into c
   YLR285W_peptide -> YLR285W_folding  (cytoplasm)

16554. YLR285W Misfolding
   YLR285W_folding -> YLR285W_misfolding  (cytoplasm)

16555. YLR285W Misfolding
   YLR285W_misfolding -> YLR285W_subunit  (cytoplasm)

16556. r_YLR285W_subunit_degradation
   339 H2O + 339 ATP + YLR285W_subunit -> 339 H+ + 339 phosphate + 24 L-glutamate + 6 L-methionine + 16 L-alanine + 6 L-glutamine + 339 ADP + 17 L-aspartate + 13 L-glycine + 5 L-arginine + 15 L-asparagine + 15 L-serine + L-cysteine + 12 L-histidine + 15 L-isoleucine + 17 L-proline + 11 L-threonine + 4 L-tryptophan + 9 L-tyrosine + 32 L-leucine + 18 L-lysine + 11 L-phenylalanine + 15 L-valine  (cytoplasm)

16557. YLR286C signal peptide recognition
   YLR286C_peptide -> YLR286C_translocate_1  (cytoplasm)

16558. YLR286C signal peptide recognition
   YLR286C_translocate_1 -> YLR286C_translocate_2  (cytoplasm)

16559. Biding of YLR286C-SRPC-SRC to the translocator SEC61C SRCPC and SRC dissociation
   2 H2O + 2 GTP + YLR286C_translocate_2 -> H+ + 2 phosphate + 2 GDP + YLR286C_translocate_3  (cytoplasm)

16560. Biding of YLR286C-SRPC-SRC to the translocator SEC61C alternative SRCPC and SRC dissociation
   2 H2O + 2 GTP + YLR286C_translocate_2 -> H+ + 2 phosphate + 2 GDP + YLR286C_translocate_3  (cytoplasm)

16561. YLR286C_ERNG_NG_OSTC_complex ER N-glycosylation
   Glucose(3)Mannose(9)GlucoseNAc(2)-PP-dolichol + YLR286C -> dolichyl phosphate + YLR286C_G3M9  (endoplasmic reticulum)

16562. YLR286C_ERNG_FLI_NG_Cwh41p_complex ER Glycan trimming I
   H2O + YLR286C_G3M9 -> D-glucose + YLR286C_G2M9  (endoplasmic reticulum)

16563. YLR286C_ERNG_FLII_NG_Rot2p_complex ER Glycan trimming II
   H2O + YLR286C_G2M9 -> D-glucose + YLR286C_G1M9  (endoplasmic reticulum)

16564. YLR286C_ERNG_FLIII_NG_Rot2p_complex ER Glycan trimming III
   H2O + YLR286C_G1M9 -> D-glucose + YLR286C_M9  (endoplasmic reticulum)

16565. YLR286C_ERNG_FLIV_NG_Mns1p_complex ER demanosylation I
   H2O + YLR286C_M9 -> D-mannose + YLR286C_M8  (endoplasmic reticulum)

16566. YLR286C_M8_s_COPII_normal_ERGL1A_sec_Sec12p_Sar1p_Sec23p_Sec24p_Erv29p_Bet1p_Bos1p_complex Pre budding complex forming for soluble proteins
   H2O + GTP + YLR286C_M8 -> H+ + phosphate + GDP + YLR286C_M8_COP_coated  (endoplasmic reticulum)

16567. YLR286C M9 ERAD misfold sec Kar2p complex
   14 H2O + 14 ATP + YLR286C_M9 -> 14 H+ + 14 phosphate + 14 ADP + YLR286C_M9_misf  (endoplasmic reticulum)

16568. YLR286C M9 ERAD2B
   YLR286C_M9_misf -> YLR286C_M9_misf_G1  (endoplasmic reticulum)

16569. YLR286C_M9_ER demanosylation_s_ERAD3A_sec_Mns1p_complex
   H2O + YLR286C_M9_misf_G1 -> D-mannose + YLR286C_M9_misf_G2  (endoplasmic reticulum)

16570. YLR286C_M9_ERNG_FL_NG_Htm1p_Pdi1P complex ER demanosylation
   H2O + YLR286C_M9_misf_G2 -> D-mannose + YLR286C_M9_misf_G3  (endoplasmic reticulum)

16571. YLR286C M9 GPImisfoldII
   YLR286C_M9_misf_G3 -> YLR286C_M9_misf_G4  (endoplasmic reticulum)

16572. YLR286C_M9_Survaliancecplx formation of misfoled protein_Yos9p_Hrd3p_Hrd1p_Usa1p_Der1p
   YLR286C_M9_misf_G4 -> YLR286C_M9_misf_G5  (endoplasmic reticulum)

16573. YLR286C M9 cycle accumulation
   YLR286C_M9_misf -> YLR286C_M9_misf2  (endoplasmic reticulum)

16574. YLR286C M9 cycle accumulation sec acc kar2p complex
   140 H2O + 140 ATP + YLR286C_M9_misf2 -> 140 H+ + 140 phosphate + 140 ADP + YLR286C_M9_misfolding_acc  (endoplasmic reticulum)

16575. YLR299W signal peptide recognition
   YLR299W_peptide -> YLR299W_translocate_1  (cytoplasm)

16576. YLR299W signal peptide recognition
   YLR299W_translocate_1 -> YLR299W_translocate_2  (cytoplasm)

16577. Biding of YLR299W-SRPC-SRC to the translocator SEC61C SRCPC and SRC dissociation
   2 H2O + 2 GTP + YLR299W_translocate_2 -> H+ + 2 phosphate + 2 GDP + YLR299W_translocate_3  (cytoplasm)

16578. Biding of YLR299W-SRPC-SRC to the translocator SEC61C alternative SRCPC and SRC dissociation
   2 H2O + 2 GTP + YLR299W_translocate_2 -> H+ + 2 phosphate + 2 GDP + YLR299W_translocate_3  (cytoplasm)

16579. YLR299W_ERNG_NG_OSTC_complex ER N-glycosylation
   6 Glucose(3)Mannose(9)GlucoseNAc(2)-PP-dolichol + YLR299W -> 6 dolichyl phosphate + YLR299W_G3M9  (endoplasmic reticulum)

16580. YLR299W_ERNG_FLI_NG_Cwh41p_complex ER Glycan trimming I
   6 H2O + YLR299W_G3M9 -> 6 D-glucose + YLR299W_G2M9  (endoplasmic reticulum)

16581. YLR299W_ERNG_FLII_NG_Rot2p_complex ER Glycan trimming II
   6 H2O + YLR299W_G2M9 -> 6 D-glucose + YLR299W_G1M9  (endoplasmic reticulum)

16582. YLR299W_ERNG_FLIII_NG_Rot2p_complex ER Glycan trimming III
   6 H2O + YLR299W_G1M9 -> 6 D-glucose + YLR299W_M9  (endoplasmic reticulum)

16583. YLR299W_ERNG_FLIV_NG_Mns1p_complex ER demanosylation I
   6 H2O + YLR299W_M9 -> 6 D-mannose + YLR299W_M8  (endoplasmic reticulum)

16584. YLR299W_M8_COPII_TransM_ERGL1B_sec_Sec12p_Sar1p_Sec23p_Sec24p_Bet1p_Bos1p_complex Pre budding complex forming for soluble proteins
   H2O + GTP + YLR299W_M8 -> H+ + phosphate + GDP + YLR299W_M8_COP_coated  (endoplasmic reticulum)

16585. YLR299W M9 ERAD misfold sec Kar2p complex
   17 H2O + 17 ATP + YLR299W_M9 -> 17 H+ + 17 phosphate + 17 ADP + YLR299W_M9_misf  (endoplasmic reticulum)

16586. YLR299W M9 ERAD2B
   YLR299W_M9_misf -> YLR299W_M9_misf_G1  (endoplasmic reticulum)